Pathway: Metabolic pathways - Pangasianodon hypophthalmus (striped catfish) (part 5 of 13)
KEGG pathway phyp01100
Organism: Pangasianodon hypophthalmus (striped catfish) (Eukaryotes > Animals > Fishes > Siluriformes)
The steps and any description are KEGG's general ones. This genome's genes are matched to them by orthology.

Inositol phosphate metabolism, Ins(1,3,4)P3 => phytate (module M00132, complete in this genome)
1. 1D-myo-Inositol 1,3,4-trisphosphate <=> 1D-myo-Inositol 1,3,4,6-tetrakisphosphate. ATP + 1D-myo-Inositol 1,3,4-trisphosphate <=> ADP + 1D-myo-Inositol 1,3,4,6-tetrakisphosphate (R03429, EC 2.7.1.159). Catalysed by inositol-1,3,4-trisphosphate 5/6-kinase / inositol-tetrakisphosphate 1-kinase: itpk1b (113538713), 113544625, itpk1a (113547677).
2. 1D-myo-Inositol 1,3,4,6-tetrakisphosphate <=> 1D-myo-Inositol 1,3,4,5,6-pentakisphosphate. ATP + 1D-myo-Inositol 1,3,4,6-tetrakisphosphate <=> ADP + 1D-myo-Inositol 1,3,4,5,6-pentakisphosphate (R03478, EC 2.7.1.140). Catalysed by inositol-polyphosphate multikinase: ipmkb (113527504), ipmka (113541013).
3. 1D-myo-Inositol 1,3,4,5,6-pentakisphosphate <=> Phytic acid. Phytic acid + ADP <=> 1D-myo-Inositol 1,3,4,5,6-pentakisphosphate + ATP (R05202, EC 2.7.1.158). Catalysed by inositol-pentakisphosphate 2-kinase: ippk (113538075).

Glycosaminoglycan biosynthesis, chondroitin sulfate backbone (module M00058, complete in this genome)
1. (Gal)2 (GlcA)1 (Xyl)1 (Ser)1 <=> (Gal)2 (GalNAc)1 (GlcA)1 (Xyl)1 (Ser)1. UDP-N-acetyl-D-galactosamine + G00157 <=> UDP + G00158 (R05929, EC 2.4.1.174). Catalysed by chondroitin sulfate N-acetylgalactosaminyltransferase 1/2: csgalnact1b (113533267), csgalnact2 (113541925), csgalnact1a (113543992).
2. (Gal)2 (GalNAc)1 (GlcA)1 (Xyl)1 (Ser)1 <=> (Gal)2 (GalNAc)1 (GlcA)2 (Xyl)1 (Ser)1. UDP-D-glucuronate + G00158 <=> UDP + G00159 (R05931, EC 2.4.1.226). Catalysed by chondroitin polymerizing factor: chpfb (113538487); chondroitin polymerizing factor 2: chpf2 (113540635); chondroitin sulfate synthase: chsy1 (113536761), chsy3 (113543675).
3. (Gal)2 (GalNAc)1 (GlcA)2 (Xyl)1 (Ser)1 <=> (Gal)2 (GalNAc)2 (GlcA)2 (Xyl)1 (Ser)1. UDP-N-acetyl-D-galactosamine + G00159 <=> UDP + G00160 (R05932, EC 2.4.1.175). Catalysed by chondroitin polymerizing factor: chpfb; chondroitin sulfate synthase: chsy1, chsy3.

Glycosaminoglycan biosynthesis, heparan sulfate backbone (module M00059, complete in this genome)
1. (Gal)2 (GlcA)1 (Xyl)1 (Ser)1 <=> (Gal)2 (GlcA)1 (GlcNAc)1 (Xyl)1 (Ser)1. UDP-N-acetyl-D-glucosamine + G00157 <=> UDP + G00162 (R05930, EC 2.4.1.223). Catalysed by alpha-1,4-N-acetylglucosaminyltransferase EXTL3: extl3 (113532052).
2. (Gal)2 (GlcA)1 (GlcNAc)1 (Xyl)1 (Ser)1 <=> (Gal)2 (GlcA)2 (GlcNAc)1 (Xyl)1 (Ser)1. UDP-D-glucuronate + G00162 <=> UDP + G00163 (R05935, EC 2.4.1.225). Catalysed by glucuronyl/N-acetylglucosaminyl transferase EXT1: 113529295, ext1a (113532714), ext1b (113535947), 113535988; glucuronyl/N-acetylglucosaminyl transferase EXT2: ext2 (113536365).
3. (Gal)2 (GlcA)2 (GlcNAc)1 (Xyl)1 (Ser)1 <=> (Gal)2 (GlcA)2 (GlcNAc)2 (Xyl)1 (Ser)1. UDP-N-acetyl-D-glucosamine + G00163 <=> UDP + G00164 (R05936, EC 2.4.1.224). Catalysed by alpha-1,4-N-acetylglucosaminyltransferase EXTL3: extl3.

Creatine pathway (module M00047, complete in this genome)
1. L-Arginine <=> Guanidinoacetate. L-Arginine + Glycine <=> L-Ornithine + Guanidinoacetate (R00565, EC 2.1.4.1). Catalysed by glycine amidinotransferase: gatm (113526986).
2. Guanidinoacetate <=> Creatine. S-Adenosyl-L-methionine + Guanidinoacetate <=> S-Adenosyl-L-homocysteine + Creatine (R01883, EC 2.1.1.2). Catalysed by guanidinoacetate N-methyltransferase: gamt (113531337).
3. Creatine <=> Phosphocreatine. ATP + Creatine <=> ADP + Phosphocreatine (R01881, EC 2.7.3.2). Catalysed by creatine kinase: ckmt1 (113529224), ckmt2b (113537177), ckba (113542878), ckbb (113545353); creatine kinase M-type: zgc:172076 (113529517), ckma (113531202), ckmb (113533027).
4. Phosphocreatine <=> Creatinine. Phosphocreatine <=> Creatinine + Orthophosphate (R07420). Non-enzymatic.

Proline biosynthesis, glutamate => proline (module M00015, complete in this genome)
1. L-Glutamate <=> L-Glutamyl 5-phosphate. ATP + L-Glutamate <=> ADP + L-Glutamyl 5-phosphate (R00239, EC 2.7.2.11). Catalysed by delta-1-pyrroline-5-carboxylate synthetase: aldh18a1 (113527399).
2. L-Glutamyl 5-phosphate <=> L-Glutamate 5-semialdehyde. L-Glutamate 5-semialdehyde + Orthophosphate + NADP+ <=> L-Glutamyl 5-phosphate + NADPH + H+ (R03313, EC 1.2.1.41). Catalysed by delta-1-pyrroline-5-carboxylate synthetase: aldh18a1.
3. L-Glutamate 5-semialdehyde <=> (S)-1-Pyrroline-5-carboxylate. L-Glutamate 5-semialdehyde <=> (S)-1-Pyrroline-5-carboxylate + H2O (R03314). Non-enzymatic.
4. (S)-1-Pyrroline-5-carboxylate <=> L-Proline. Reaction R01251 (pycr3, pycr1b), as in step 3 of module M00972.

Acylglycerol degradation (module M00098, complete in this genome)
1. Triacylglycerol <=> 1,2-Diacyl-sn-glycerol. Triacylglycerol + H2O <=> 1,2-Diacyl-sn-glycerol + Fatty acid (R02250, EC 3.1.1.3). Catalysed by bile salt-stimulated lipase: cel.2 (113535711); patatin-like phospholipase domain-containing protein 3: 113532140, 113532141; pancreatic triacylglycerol lipase: 113537762; patatin-like phospholipase domain-containing protein 2: pnpla2 (113529505), 113546554; hepatic triacylglycerol lipase: lipcb (113529776), lipca (113540993); endothelial lipase: lipg (113525507).
2. 1,2-Diacyl-sn-glycerol <=> 1-Acylglycerol. 1,2-Diacyl-sn-glycerol + H2O <=> 1-Acylglycerol + Fatty acid (R02687, EC 3.1.1.3). Catalysed by bile salt-stimulated lipase: cel.2; patatin-like phospholipase domain-containing protein 3: 113532140, 113532141; pancreatic triacylglycerol lipase: 113537762; patatin-like phospholipase domain-containing protein 2: pnpla2, 113546554; hepatic triacylglycerol lipase: lipcb, lipca; endothelial lipase: lipg.
3. 1-Acylglycerol <=> Glycerol. 1-Acylglycerol + H2O <=> Glycerol + Fatty acid (R01351, EC 3.1.1.23). Catalysed by acylglycerol lipase: mgll (113530348); abhydrolase domain-containing protein 16A: abhd16a (113542619).

Propanoyl-CoA metabolism, propanoyl-CoA => succinyl-CoA (module M00741, complete in this genome)
1. Propanoyl-CoA <=> (S)-Methylmalonyl-CoA. ATP + Propanoyl-CoA + HCO3- <=> ADP + Orthophosphate + (S)-Methylmalonyl-CoA (R01859, EC 6.4.1.3). Catalysed by propionyl-CoA carboxylase alpha subunit: pcca (113537460); propionyl-CoA carboxylase beta subunit: pccb (113524406).
2. (S)-Methylmalonyl-CoA <=> (R)-Methylmalonyl-CoA. (R)-Methylmalonyl-CoA <=> (S)-Methylmalonyl-CoA (R02765, EC 5.1.99.1). Catalysed by methylmalonyl-CoA/ethylmalonyl-CoA epimerase: mcee (113546756).
3. (R)-Methylmalonyl-CoA <=> Succinyl-CoA (R00833, EC 5.4.99.2). Catalysed by methylmalonyl-CoA mutase: mmut (113545294).

UDP-Glc biosynthesis, Glc => UDP-Glc (module M00549, complete in this genome)
1. alpha-D-Glucose <=> alpha-D-Glucose 6-phosphate. Reaction R01786 (hk2, hk1, hkdc1, gck), as in step 1 of module M00001.
2. alpha-D-Glucose 6-phosphate <=> D-Glucose 1-phosphate. D-Glucose 1-phosphate <=> alpha-D-Glucose 6-phosphate (R00959, EC 5.4.2.2). Catalysed by phosphoglucomutase: pgm1 (113535135), 113539841; phosphoglucomutase / phosphopentomutase: pgm2 (113547379).
3. D-Glucose 1-phosphate <=> UDP-glucose. UTP + D-Glucose 1-phosphate <=> Diphosphate + UDP-glucose (R00289, EC 2.7.7.9). Catalysed by UTP--glucose-1-phosphate uridylyltransferase: 113537365, ugp2b (113545094).

Betaine biosynthesis, choline => betaine (module M00555, complete in this genome)
1. Choline <=> Betaine aldehyde. Choline + Acceptor <=> Betaine aldehyde + Reduced acceptor (R01025, EC 1.1.99.1). Catalysed by choline dehydrogenase: chdh (113533247).
2. Betaine aldehyde <=> Betaine. Betaine aldehyde + NAD+ + H2O <=> Betaine + NADH + 2 H+ (R02565, EC 1.2.1.8). Catalysed by aldehyde dehydrogenase family 7 member A1: aldh7a1. Alternatively: Betaine aldehyde + NADP+ + H2O <=> Betaine + NADPH + 2 H+ (R02566, EC 1.2.1.8). Catalysed by aldehyde dehydrogenase family 7 member A1: aldh7a1.

Glycosphingolipid biosynthesis, ganglio series, LacCer => GT3 (module M00069, complete in this genome)
1. Lactosylceramide <=> GM3. CMP-N-acetylneuraminate + Lactosylceramide <=> CMP + GM3 (R05937, EC 2.4.3.9). Catalysed by lactosylceramide alpha-2,3-sialyltransferase (sialyltransferase 9): st3gal5 (113542676).
2. GM3 <=> GD3. CMP-N-acetylneuraminate + GM3 <=> CMP + GD3 (R05940, EC 2.4.3.8). Catalysed by alpha-N-acetylneuraminate alpha-2,8-sialyltransferase (sialyltransferase 8A): st8sia1 (113531749).
3. GD3 <=> GT3. CMP-N-acetylneuraminate + GD3 <=> CMP + GT3 (R05947, EC 2.4.3.8). Catalysed by alpha-N-acetyl-neuraminate alpha-2,8-sialyltransferase (sialyltransferase 8E): st8sia5 (113535589); alpha-N-acetylneuraminate alpha-2,8-sialyltransferase (sialyltransferase 8A): st8sia1.

Phosphatidylcholine (PC) biosynthesis, choline => PC (module M00090, complete in this genome)
1. Choline <=> Choline phosphate. ATP + Choline <=> ADP + Choline phosphate (R01021, EC 2.7.1.32). Catalysed by choline/ethanolamine kinase: chkb (113534330), chka (113534349).
2. Choline phosphate <=> CDP-choline. CTP + Choline phosphate <=> Diphosphate + CDP-choline (R01890, EC 2.7.7.15). Catalysed by choline-phosphate cytidylyltransferase: pcyt1ab (113526693), pcyt1aa (113540589), pcyt1ba (113541354), pcyt1bb (113541695).
3. CDP-choline <=> Phosphatidylcholine. CDP-choline + 1,2-Diacyl-sn-glycerol <=> CMP + Phosphatidylcholine (R01321, EC 2.7.8.2). Catalysed by diacylglycerol cholinephosphotransferase: chpt1 (113529631).

Phosphatidylcholine (PC) biosynthesis, PE => PC (module M00091, complete in this genome)
1. Phosphatidylethanolamine <=> Phosphatidyl-N-methylethanolamine. S-Adenosyl-L-methionine + Phosphatidylethanolamine <=> S-Adenosyl-L-homocysteine + Phosphatidyl-N-methylethanolamine (R02056, EC 2.1.1.17). Catalysed by phosphatidylethanolamine/phosphatidyl-N-methylethanolamine N-methyltransferase: pemt (113539038).
2. Phosphatidyl-N-methylethanolamine <=> Phosphatidyl-N-dimethylethanolamine. S-Adenosyl-L-methionine + Phosphatidyl-N-methylethanolamine <=> S-Adenosyl-L-homocysteine + Phosphatidyl-N-dimethylethanolamine (R03424, EC 2.1.1.71). Catalysed by phosphatidylethanolamine/phosphatidyl-N-methylethanolamine N-methyltransferase: pemt.
3. Phosphatidyl-N-dimethylethanolamine <=> Phosphatidylcholine. S-Adenosyl-L-methionine + Phosphatidyl-N-dimethylethanolamine <=> S-Adenosyl-L-homocysteine + Phosphatidylcholine (R01320, EC 2.1.1.71). Catalysed by phosphatidylethanolamine/phosphatidyl-N-methylethanolamine N-methyltransferase: pemt.

Phosphatidylethanolamine (PE) biosynthesis, ethanolamine => PE (module M00092, complete in this genome)
1. Ethanolamine <=> Ethanolamine phosphate. ATP + Ethanolamine <=> ADP + Ethanolamine phosphate (R01468, EC 2.7.1.82). Catalysed by ethanolamine kinase: zgc:113516 (113524727), etnk1 (113531994), etnk2 (113538132); choline/ethanolamine kinase: chkb, chka.
2. Ethanolamine phosphate <=> CDP-ethanolamine. CTP + Ethanolamine phosphate <=> Diphosphate + CDP-ethanolamine (R02038, EC 2.7.7.14). Catalysed by ethanolamine-phosphate cytidylyltransferase: pcyt2 (113524299), 113527870.
3. CDP-ethanolamine <=> Phosphatidylethanolamine. CDP-ethanolamine + 1,2-Diacyl-sn-glycerol <=> CMP + Phosphatidylethanolamine (R02057, EC 2.7.8.1). Catalysed by ethanolaminephosphotransferase: selenoi (113530565).

Glycogen biosynthesis, glucose-1P => glycogen/starch (module M00854, complete in this genome)
1. D-Glucose 1-phosphate <=> UDP-glucose. Reaction R00289 (113537365, ugp2b), as in step 3 of module M00549.
2. UDP-glucose <=> Amylose. UDP-glucose + Amylose <=> UDP + Amylose (R00292, EC 2.4.1.11). Catalysed by glycogen synthase: gys1 (113528364), gys2 (113531797); glycogenin: gyg1a (113524424), gyg2 (113537546), gyg1b (113545459).
3. From the substrate of step 1: D-Glucose 1-phosphate <=> ADP-glucose. Reaction R00948. No gene is listed for this step.
4. ADP-glucose <=> Amylose. Reaction R02421. No gene is listed for this step.
5. Amylose <=> Starch (R02110, EC 2.4.1.18). Catalysed by 1,4-alpha-glucan branching enzyme: gbe1b (113539230).

Lipoic acid biosynthesis, animals and bacteria, octanoyl-ACP => dihydrolipoyl-H => dihydrolipoyl-E2 (module M00883, complete in this genome)
1. Octanoyl-[acp] <=> [Glycine cleavage system H]-N6-octanoyl-L-lysine. Octanoyl-[acp] + Glycine cleavage system H <=> [Glycine cleavage system H]-N6-octanoyl-L-lysine + Acyl-carrier protein (R12428, EC 2.3.1.181). Catalysed by lipoyl(octanoyl) transferase 2: lipt2 (113539149).
2. [Glycine cleavage system H]-N6-octanoyl-L-lysine <=> Dihydrolipoylprotein. [Glycine cleavage system H]-N6-octanoyl-L-lysine + [Fe-S] cluster scaffold protein carrying a [4Fe-4S]2+ cluster + 2 S-Adenosyl-L-methionine + 2 Reduced [2Fe-2S] ferredoxin + 8 H+ <=> Dihydrolipoylprotein + [Fe-S] cluster scaffold protein + 2 Hydrogen sulfide + 4 Fe2+ + 2 L-Methionine + 2 5'-Deoxyadenosine + 2 Oxidized [2Fe-2S] ferredoxin (R12424, EC 2.8.1.8). Catalysed by lipoyl synthase: lias (113544243).
3. Dihydrolipoylprotein <=> Enzyme N6-(dihydrolipoyl)lysine. Dihydrolipoylprotein + Lipoyl-carrier protein E2 <=> Glycine cleavage system H + Enzyme N6-(dihydrolipoyl)lysine (R12432, EC 2.3.1.204). Catalysed by lipoyltransferase 1: lipt1 (113537559).

Betaine metabolism, animals, betaine => glycine (module M00974, complete in this genome)
1. Betaine <=> N,N-Dimethylglycine. Betaine + L-Homocysteine <=> N,N-Dimethylglycine + L-Methionine (R02821, EC 2.1.1.5). Catalysed by betaine-homocysteine S-methyltransferase: bhmt (113535813).
2. N,N-Dimethylglycine <=> Sarcosine. N,N-Dimethylglycine + Tetrahydrofolate + Electron-transferring flavoprotein <=> Sarcosine + 5,10-Methylenetetrahydrofolate + Reduced electron-transferring flavoprotein (R01565, EC 1.5.8.4). Catalysed by dimethylglycine dehydrogenase: dmgdh (113535384).
3. Sarcosine <=> Glycine. Sarcosine + Tetrahydrofolate + Electron-transferring flavoprotein <=> Glycine + 5,10-Methylenetetrahydrofolate + Reduced electron-transferring flavoprotein (R00611, EC 1.5.8.3). Catalysed by sarcosine dehydrogenase: sardh (113544041).

GDP-Man biosynthesis, Man => GDP-Man (module M01015, complete in this genome)
1. D-Mannose <=> D-Mannose 6-phosphate. ATP + D-Mannose <=> ADP + D-Mannose 6-phosphate (R01326, EC 2.7.1.1). Catalysed by hexokinase: hk2, hk1, hkdc1.
2. D-Mannose 6-phosphate <=> D-Mannose 1-phosphate (R01818, EC 5.4.2.8). Catalysed by phosphomannomutase: pmm1 (113534503).
3. D-Mannose 1-phosphate <=> GDP-mannose. GTP + D-Mannose 1-phosphate <=> Diphosphate + GDP-mannose (R00885, EC 2.7.7.13). Catalysed by mannose-1-phosphate guanylyltransferase: gmppaa (113525951), gmppb (113538098), gmppab (113538399).

GABA biosynthesis, eukaryotes, putrescine => GABA (module M00135, complete in this genome)
1. Putrescine <=> N-Acetylputrescine. Reaction R01156. No gene is listed for this step.
2. N-Acetylputrescine <=> N4-Acetylaminobutanal. N-Acetylputrescine + H2O + Oxygen <=> N4-Acetylaminobutanal + Ammonia + Hydrogen peroxide (R04025, EC 1.4.3.4). Catalysed by monoamine oxidase: maoa (113525579), si:ch211-127i16.2 (113544102).
3. N4-Acetylaminobutanal <=> 4-Acetamidobutanoate. N4-Acetylaminobutanal + NAD+ + H2O <=> 4-Acetamidobutanoate + NADH + H+ (R05050, EC 1.2.1.3). Catalysed by aldehyde dehydrogenase (NAD+): aldh16a1 (113525299), 113532712, 113532713, aldh3a2b (113541532), aldh2 (113542536); aldehyde dehydrogenase family 9 member A1: aldh9a1a.1 (113534319), aldh9a1b (113540404); aldehyde dehydrogenase family 7 member A1: aldh7a1.
4. 4-Acetamidobutanoate <=> 4-Aminobutanoate. Reaction R01987. No gene is listed for this step.

Lactosylceramide biosynthesis (module M00066, complete in this genome)
1. N-Acylsphingosine <=> Glucosylceramide. UDP-glucose + N-Acylsphingosine <=> UDP + Glucosylceramide (R01497, EC 2.4.1.80). Catalysed by ceramide glucosyltransferase: ugcg (113543979).
2. Glucosylceramide <=> Lactosylceramide. Glucosylceramide + UDP-alpha-D-galactose <=> Lactosylceramide + UDP (R03354, EC 2.4.1.274). Catalysed by beta-1,4-galactosyltransferase 6: b4galt6 (113545358); beta-1,4-galactosyltransferase 5: b4galt5 (113545592).

Glutathione biosynthesis, glutamate => glutathione (module M00118, complete in this genome)
1. L-Glutamate <=> gamma-L-Glutamyl-L-cysteine. ATP + L-Glutamate + L-Cysteine <=> ADP + Orthophosphate + gamma-L-Glutamyl-L-cysteine (R00894, EC 6.3.2.2). Catalysed by glutamate---cysteine ligase catalytic subunit: gclc (113542179); glutamate---cysteine ligase regulatory subunit: gclm (113535421).
2. gamma-L-Glutamyl-L-cysteine <=> Glutathione. ATP + gamma-L-Glutamyl-L-cysteine + Glycine <=> ADP + Orthophosphate + Glutathione (R00497, EC 6.3.2.3). Catalysed by glutathione synthase: gss (113530490).

Sphingosine degradation (module M00100, complete in this genome)
1. Sphingosine <=> Sphingosine 1-phosphate. Sphingosine + ATP <=> Sphingosine 1-phosphate + ADP (R01926, EC 2.7.1.91). Catalysed by sphingosine kinase: sphk2 (113534020), 113534313, sphk1 (113538397).
2. Sphingosine 1-phosphate <=> Ethanolamine phosphate. Sphingosine 1-phosphate <=> Ethanolamine phosphate + Hexadecenal (R06516, EC 4.1.2.27). Catalysed by sphinganine-1-phosphate aldolase: sgpl1 (113539696).

Glycosphingolipid biosynthesis, lacto-series, LacCer => Lc4Cer (module M00070, complete in this genome)
1. Lactosylceramide <=> Lc3Cer. UDP-N-acetyl-D-glucosamine + Lactosylceramide <=> UDP + Lc3Cer (R05971, EC 2.4.1.206). Catalysed by beta-1,3-N-acetylglucosaminyltransferase 5: b3gnt5a (113532941), b3gnt5b (113540478).
2. Lc3Cer <=> Lc4Cer. UDP-D-galactose + Lc3Cer <=> UDP + Lc4Cer (R06006, EC 2.4.1.86). Catalysed by beta-1,3-galactosyltransferase 1: b3galt1a (113538238), b3galt1b (113546576); beta-1,3-galactosyltransferase 2: b3galt2 (113526009), nqo1 (113536553), b3galt8 (113537051), 113540125, 113547588, 113547589, 113547590.

Glycogen degradation, glycogen => glucose-6P (module M00855, complete in this genome)
1. Starch <=> D-Glucose 1-phosphate. Starch + Orthophosphate <=> Amylose + D-Glucose 1-phosphate (R02111, EC 2.4.1.1). Catalysed by glycogen phosphorylase: pygmb (113540275), pygma (113541789), pygl (113542423), pygb (113545025); glycogen debranching enzyme: 113533703, agla (113539206).
2. D-Glucose 1-phosphate <=> D-Glucose 6-phosphate (R08639, EC 5.4.2.2). Catalysed by phosphoglucomutase: pgm1, 113539841.

GDP-L-Fuc biosynthesis, GDP-Man => GDP-L-Fuc (module M01016, complete in this genome)
1. GDP-mannose <=> GDP-4-dehydro-6-deoxy-D-mannose. GDP-mannose <=> GDP-4-dehydro-6-deoxy-D-mannose + H2O (R00888, EC 4.2.1.47). Catalysed by GDPmannose 4,6-dehydratase: gmds (113545354).
2. GDP-4-dehydro-6-deoxy-D-mannose <=> GDP-L-fucose. GDP-L-fucose + NADP+ <=> GDP-4-dehydro-6-deoxy-D-mannose + NADPH + H+ (R05692, EC 1.1.1.271). Catalysed by GDP-L-fucose synthase: tsta3 (113529048), 113535707.

GDP-L-Fuc biosynthesis, L-Fuc => GDP-L-Fuc (module M01001, complete in this genome)
1. L-Fucose <=> L-Fucose 1-phosphate. ATP + L-Fucose <=> ADP + L-Fucose 1-phosphate (R03161, EC 2.7.1.52). Catalysed by fucokinase: fcsk (113530125).
2. L-Fucose 1-phosphate <=> GDP-L-fucose. GTP + L-Fucose 1-phosphate <=> Diphosphate + GDP-L-fucose (R01951, EC 2.7.7.30). Catalysed by fucose-1-phosphate guanylyltransferase: fpgt (113525511).

Bile acid biosynthesis, cholesterol => cholate/chenodeoxycholate (module M00104, partly present)
1. Cholesterol <=> 7alpha-Hydroxycholesterol. Cholesterol + Oxygen + [Reduced NADPH---hemoprotein reductase] <=> 7alpha-Hydroxycholesterol + [Oxidized NADPH---hemoprotein reductase] + H2O (R01463, EC 1.14.14.23). Catalysed by cholesterol 7alpha-monooxygenase: cyp7a1 (113539292), 113540421.
2. 7alpha-Hydroxycholesterol <=> 7alpha-Hydroxycholest-4-en-3-one. 7alpha-Hydroxycholesterol + NAD+ <=> 7alpha-Hydroxycholest-4-en-3-one + NADH + H+ (R04263, EC 1.1.1.181). Catalysed by cholest-5-ene-3beta,7alpha-diol 3beta-dehydrogenase: hsd3b7 (113528615).
3. 7alpha-Hydroxycholest-4-en-3-one <=> 4-Cholesten-7alpha,12alpha-diol-3-one. 7alpha-Hydroxycholest-4-en-3-one + [Reduced NADPH---hemoprotein reductase] + Oxygen <=> 4-Cholesten-7alpha,12alpha-diol-3-one + [Oxidized NADPH---hemoprotein reductase] + H2O (R04826, EC 1.14.14.139). Catalysed by sterol 12-alpha-hydroxylase: 113524124, 113524125.
4. 4-Cholesten-7alpha,12alpha-diol-3-one <=> 7alpha,12alpha-Dihydroxy-5beta-cholestan-3-one. 7alpha,12alpha-Dihydroxy-5beta-cholestan-3-one + NADP+ <=> 4-Cholesten-7alpha,12alpha-diol-3-one + NADPH + H+ (R04823, EC 1.3.1.3). Catalysed by 3-oxo-5-beta-steroid 4-dehydrogenase: 113531734.
5. 7alpha,12alpha-Dihydroxy-5beta-cholestan-3-one <=> 3alpha,7alpha,12alpha-Trihydroxy-5beta-cholestane. Reaction R04824 or R04825. No gene is listed for this step.
6. 3alpha,7alpha,12alpha-Trihydroxy-5beta-cholestane <=> 3alpha,7alpha,12alpha,26-Tetrahydroxy-5beta-cholestane. 3alpha,7alpha,12alpha-Trihydroxy-5beta-cholestane + Oxygen + 2 H+ + 2 Reduced adrenal ferredoxin <=> 3alpha,7alpha,12alpha,26-Tetrahydroxy-5beta-cholestane + H2O + 2 Oxidized adrenal ferredoxin (R04807, EC 1.14.15.15). Catalysed by cholestanetriol 26-monooxygenase: 113526131, 113526132, 113526133, 113526134, si:dkey-91i10.3 (113526210), 113526267, si:ch211-113j14.1 (113538157).
7. 3alpha,7alpha,12alpha,26-Tetrahydroxy-5beta-cholestane <=> 3alpha,7alpha,12alpha-Trihydroxy-5beta-cholestan-26-al (R08759, EC 1.14.15.15). Catalysed by cholestanetriol 26-monooxygenase: 113526131, 113526132, 113526133, 113526134, si:dkey-91i10.3, 113526267, si:ch211-113j14.1.
8. 3alpha,7alpha,12alpha-Trihydroxy-5beta-cholestan-26-al <=> 3alpha,7alpha,12alpha-Trihydroxy-5beta-cholestanoate. 3alpha,7alpha,12alpha-Trihydroxy-5beta-cholestan-26-al + Oxygen + 2 H+ + 2 Reduced adrenal ferredoxin <=> 3alpha,7alpha,12alpha-Trihydroxy-5beta-cholestanoate + H2O + 2 Oxidized adrenal ferredoxin (R08761, EC 1.14.15.15). Catalysed by cholestanetriol 26-monooxygenase: 113526131, 113526132, 113526133, 113526134, si:dkey-91i10.3, 113526267, si:ch211-113j14.1.
9. 3alpha,7alpha,12alpha-Trihydroxy-5beta-cholestanoate <=> (25R)-3alpha,7alpha,12alpha-Trihydroxy-5beta-cholestan-26-oyl-CoA. Reaction R08733. No gene is listed for this step.
10. (25R)-3alpha,7alpha,12alpha-Trihydroxy-5beta-cholestan-26-oyl-CoA <=> (25S)-3alpha,7alpha,12alpha-Trihydroxy-5beta-cholestan-26-oyl-CoA (R08734, EC 5.1.99.4). Catalysed by alpha-methylacyl-CoA racemase: amacr (113543286).
11. (25S)-3alpha,7alpha,12alpha-Trihydroxy-5beta-cholestan-26-oyl-CoA <=> (24E)-3alpha,7alpha,12alpha-Trihydroxy-5beta-cholest-24-enoyl-CoA. Reaction R08735. No gene is listed for this step.
12. (24E)-3alpha,7alpha,12alpha-Trihydroxy-5beta-cholest-24-enoyl-CoA <=> (24R,25R)-3alpha,7alpha,12alpha,24-Tetrahydroxy-5beta-cholestanoyl-CoA. (24R,25R)-3alpha,7alpha,12alpha,24-Tetrahydroxy-5beta-cholestanoyl-CoA <=> (24E)-3alpha,7alpha,12alpha-Trihydroxy-5beta-cholest-24-enoyl-CoA + H2O (R04813, EC 4.2.1.107). Catalysed by (3R)-3-hydroxyacyl-CoA dehydrogenase / 3a,7a,12a-trihydroxy-5b-cholest-24-enoyl-CoA hydratase / enoyl-CoA hydratase 2: hsd17b4.
13. (24R,25R)-3alpha,7alpha,12alpha,24-Tetrahydroxy-5beta-cholestanoyl-CoA <=> 3alpha,7alpha,12alpha-Trihydroxy-5beta-24-oxocholestanoyl-CoA. (24R,25R)-3alpha,7alpha,12alpha,24-Tetrahydroxy-5beta-cholestanoyl-CoA + NAD+ <=> 3alpha,7alpha,12alpha-Trihydroxy-5beta-24-oxocholestanoyl-CoA + NADH + H+ (R04812, EC 1.1.1.-). Catalysed by (3R)-3-hydroxyacyl-CoA dehydrogenase / 3a,7a,12a-trihydroxy-5b-cholest-24-enoyl-CoA hydratase / enoyl-CoA hydratase 2: hsd17b4.
14. 3alpha,7alpha,12alpha-Trihydroxy-5beta-24-oxocholestanoyl-CoA <=> Choloyl-CoA. Propanoyl-CoA + Choloyl-CoA <=> CoA + 3alpha,7alpha,12alpha-Trihydroxy-5beta-24-oxocholestanoyl-CoA (R03719, EC 2.3.1.176). Catalysed by sterol carrier protein 2: scp2a.
15. Choloyl-CoA <=> Cholic acid. Choloyl-CoA + H2O <=> Cholic acid + CoA (R07296, EC 3.1.2.27). Catalysed by bile acid-CoA:amino acid N-acyltransferase: 113537864; acyl-CoA thioesterase 8: acot8 (113537819).
16. From the product of step 2: 7alpha-Hydroxycholest-4-en-3-one <=> 7alpha-Hydroxy-5beta-cholestan-3-one. 7alpha-Hydroxy-5beta-cholestan-3-one + NADP+ <=> 7alpha-Hydroxycholest-4-en-3-one + NADPH + H+ (R04817, EC 1.3.1.3). Catalysed by 3-oxo-5-beta-steroid 4-dehydrogenase: 113531734.
17. 7alpha-Hydroxy-5beta-cholestan-3-one <=> 3alpha,7alpha-Dihydroxy-5beta-cholestane. Reaction R04818 or R04819. No gene is listed for this step.
18. 3alpha,7alpha-Dihydroxy-5beta-cholestane <=> 3alpha,7alpha,26-Trihydroxy-5beta-cholestane. 3alpha,7alpha-Dihydroxy-5beta-cholestane + Oxygen + 2 H+ + 2 Reduced adrenal ferredoxin <=> 3alpha,7alpha,26-Trihydroxy-5beta-cholestane + H2O + 2 Oxidized adrenal ferredoxin (R04806, EC 1.14.15.15). Catalysed by cholestanetriol 26-monooxygenase: 113526131, 113526132, 113526133, 113526134, si:dkey-91i10.3, 113526267, si:ch211-113j14.1.
19. 3alpha,7alpha,26-Trihydroxy-5beta-cholestane <=> 3alpha,7alpha-Dihydroxy-5beta-cholestan-26-al (R08758, EC 1.14.15.15). Catalysed by cholestanetriol 26-monooxygenase: 113526131, 113526132, 113526133, 113526134, si:dkey-91i10.3, 113526267, si:ch211-113j14.1.
20. 3alpha,7alpha-Dihydroxy-5beta-cholestan-26-al <=> 3alpha,7alpha-Dihydroxy-5beta-cholestanate. 3alpha,7alpha-Dihydroxy-5beta-cholestan-26-al + Oxygen + 2 H+ + 2 Reduced adrenal ferredoxin <=> 3alpha,7alpha-Dihydroxy-5beta-cholestanate + H2O + 2 Oxidized adrenal ferredoxin (R08760, EC 1.14.15.15). Catalysed by cholestanetriol 26-monooxygenase: 113526131, 113526132, 113526133, 113526134, si:dkey-91i10.3, 113526267, si:ch211-113j14.1.
21. 3alpha,7alpha-Dihydroxy-5beta-cholestanate <=> (25R)-3alpha,7alpha-Dihydroxy-5beta-cholestanoyl-CoA. Reaction R08738. No gene is listed for this step.
22. (25R)-3alpha,7alpha-Dihydroxy-5beta-cholestanoyl-CoA <=> (25S)-3alpha,7alpha-Dihydroxy-5beta-cholestanoyl-CoA (R08739, EC 5.1.99.4). Catalysed by alpha-methylacyl-CoA racemase: amacr.
23. (25S)-3alpha,7alpha-Dihydroxy-5beta-cholestanoyl-CoA <=> (24E)-3alpha,7alpha-Dihydroxy-5beta-cholest-24-enoyl-CoA. Reaction R08740. No gene is listed for this step.
24. (24E)-3alpha,7alpha-Dihydroxy-5beta-cholest-24-enoyl-CoA <=> (24R,25R)-3alpha,7alpha,24-Trihydroxy-5beta-cholestanoyl-CoA. (24E)-3alpha,7alpha-Dihydroxy-5beta-cholest-24-enoyl-CoA + H2O <=> (24R,25R)-3alpha,7alpha,24-Trihydroxy-5beta-cholestanoyl-CoA (R04809, EC 4.2.1.107). Catalysed by (3R)-3-hydroxyacyl-CoA dehydrogenase / 3a,7a,12a-trihydroxy-5b-cholest-24-enoyl-CoA hydratase / enoyl-CoA hydratase 2: hsd17b4.
25. (24R,25R)-3alpha,7alpha,24-Trihydroxy-5beta-cholestanoyl-CoA <=> 3alpha,7alpha-Dihydroxy-5beta-24-oxocholestanoyl-CoA. (24R,25R)-3alpha,7alpha,24-Trihydroxy-5beta-cholestanoyl-CoA + NAD+ <=> 3alpha,7alpha-Dihydroxy-5beta-24-oxocholestanoyl-CoA + NADH + H+ (R04810, EC 1.1.1.-). Catalysed by (3R)-3-hydroxyacyl-CoA dehydrogenase / 3a,7a,12a-trihydroxy-5b-cholest-24-enoyl-CoA hydratase / enoyl-CoA hydratase 2: hsd17b4.
26. 3alpha,7alpha-Dihydroxy-5beta-24-oxocholestanoyl-CoA <=> Chenodeoxycholoyl-CoA. Propanoyl-CoA + Chenodeoxycholoyl-CoA <=> CoA + 3alpha,7alpha-Dihydroxy-5beta-24-oxocholestanoyl-CoA (R04811, EC 2.3.1.176). Catalysed by sterol carrier protein 2: scp2a.
27. Chenodeoxycholoyl-CoA <=> Chenodeoxycholate. Chenodeoxycholate + CoA <=> Chenodeoxycholoyl-CoA + H2O (R03974, EC 3.1.2.27). Catalysed by bile acid-CoA:amino acid N-acyltransferase: 113537864; acyl-CoA thioesterase 8: acot8.

Citrate cycle (TCA cycle, Krebs cycle) (module M00009, partly present)
1. Acetyl-CoA + Oxaloacetate <=> Citrate. Reaction R00351 (cs), as in step 1 of module M00010.
2. Citrate <=> Isocitrate. Reaction R01325 (aco2, 113534681, aco1), as in step 2 of module M00010. Then: Reaction R01900 (aco2, 113534681, aco1), as in step 2 of module M00010. Alternatively: Reaction R01324 (aco2, 113534681, aco1), as in step 2 of module M00010.
3. Isocitrate <=> 2-Oxoglutarate. Reaction R01899 (idh2, idh1), as in step 3 of module M00010. Then: Reaction R00268 (idh2, idh1), as in step 3 of module M00010. Alternatively: Reaction R00267 (idh2, idh1), as in step 3 of module M00010. Alternatively: Reaction R00709 (idh3a, idh3g, 113530846, idh3b), as in step 3 of module M00010.
4. 2-Oxoglutarate + Enzyme N6-(lipoyl)lysine => [Dihydrolipoyllysine-residue succinyltransferase] S-succinyldihydrolipoyllysine. 2-Oxoglutarate + Thiamin diphosphate <=> 3-Carboxy-1-hydroxypropyl-ThPP + CO2 (R00621, EC 1.2.4.2). Catalysed by 2-oxoglutarate dehydrogenase E1 component: ogdhl (113544213), ogdhb (113544935), ogdha (113546040). Then: 3-Carboxy-1-hydroxypropyl-ThPP + Enzyme N6-(lipoyl)lysine <=> [Dihydrolipoyllysine-residue succinyltransferase] S-succinyldihydrolipoyllysine + Thiamin diphosphate (R03316, EC 1.2.4.2). Catalysed by 2-oxoglutarate dehydrogenase E1 component: ogdhl, ogdhb, ogdha. Alternatively: 2-Oxoglutarate + Enzyme N6-(lipoyl)lysine <=> [Dihydrolipoyllysine-residue succinyltransferase] S-succinyldihydrolipoyllysine + CO2 (R01700, EC 1.2.4.2). Catalysed by 2-oxoglutarate dehydrogenase E1 component: ogdhl, ogdhb, ogdha.
5. [Dihydrolipoyllysine-residue succinyltransferase] S-succinyldihydrolipoyllysine => Succinyl-CoA + Enzyme N6-(dihydrolipoyl)lysine. Succinyl-CoA + Enzyme N6-(dihydrolipoyl)lysine <=> CoA + [Dihydrolipoyllysine-residue succinyltransferase] S-succinyldihydrolipoyllysine (R02570, EC 2.3.1.61). Catalysed by 2-oxoglutarate dehydrogenase E2 component (dihydrolipoamide succinyltransferase): dlst.
6. Enzyme N6-(dihydrolipoyl)lysine <=> Enzyme N6-(lipoyl)lysine. Reaction R07618 (dldh), as in step 7 of module M00032.
7. Succinyl-CoA <=> Succinate. GTP + Succinate + CoA <=> GDP + Orthophosphate + Succinyl-CoA (R00432, EC 6.2.1.4). Catalysed by succinyl-CoA synthetase alpha subunit: suclg1 (113545739); succinyl-CoA synthetase beta subunit: sucla2 (113538178), suclg2 (113539609). Alternatively: ITP + Succinate + CoA <=> IDP + Orthophosphate + Succinyl-CoA (R00727, EC 6.2.1.4). Catalysed by succinyl-CoA synthetase alpha subunit: suclg1; succinyl-CoA synthetase beta subunit: sucla2, suclg2.
8. Succinate <=> Fumarate. Quinone + Succinate <=> Hydroquinone + Fumarate (R02164, EC 1.3.5.1). Catalysed by succinate dehydrogenase (ubiquinone) flavoprotein subunit: sdha (113535102); succinate dehydrogenase (ubiquinone) cytochrome b560 subunit: sdhc (113533341); succinate dehydrogenase (ubiquinone) membrane anchor subunit: sdhdb (113532501).
9. Fumarate <=> (S)-Malate. (S)-Malate <=> Fumarate + H2O (R01082, EC 4.2.1.2). Catalysed by fumarate hydratase, class II: fh (113527262).
10. (S)-Malate <=> Oxaloacetate. (S)-Malate + NAD+ <=> Oxaloacetate + NADH + H+ (R00342, EC 1.1.1.37). Catalysed by malate dehydrogenase: mdh1aa (113537366), mdh1ab (113544999); malate dehydrogenase: mdh2 (113523716).

GPI-anchor biosynthesis, core oligosaccharide (module M00065, partly present)
1. 1-Phosphatidyl-D-myo-inositol <=> (GlcNAc)1 (Ino-P)1. UDP-N-acetyl-D-glucosamine + 1-Phosphatidyl-D-myo-inositol <=> UDP + G00143 (R05916, EC 2.4.1.198). Catalysed by phosphatidylinositol N-acetylglucosaminyltransferase subunit A: piga (113547050); phosphatidylinositol N-acetylglucosaminyltransferase subunit C: pigc (113545350); phosphatidylinositol N-acetylglucosaminyltransferase subunit Q: pigq (113546903); phosphatidylinositol N-acetylglucosaminyltransferase subunit P: pigp (113543550); dolichol phosphate-mannose biosynthesis regulatory protein: dpm2 (113531487); phosphatidylinositol N-acetylglucosaminyltransferase subunit Y: pigy (113546686).
2. (GlcNAc)1 (Ino-P)1 <=> (GlcN)1 (Ino-P)1. G00143 + H2O <=> G00144 + Acetate (R05917, EC 3.5.1.89). Catalysed by N-acetylglucosaminylphosphatidylinositol deacetylase: pigl (113531584).
3. (GlcN)1 (Ino-P)1 <=> (GlcN)1 (Ino(acyl)-P)1. G00144 + Palmitoyl-CoA <=> G00145 + CoA (R05918, EC 2.3.-.-). Catalysed by glucosaminylphosphatidylinositol acyltransferase: pigw (113531461).
4. (GlcN)1 (Ino(acyl)-P)1 <=> (GlcN)1 (Ino(acyl)-P)1 (Man)1. Dolichyl phosphate D-mannose + G00145 <=> Dolichyl phosphate + G00146 (R05919, EC 2.4.1.-). Catalysed by GPI mannosyltransferase 1 subunit M: pigm (113532814); GPI mannosyltransferase 1 subunit X: pigx (113547391).
5. (GlcN)1 (Ino(acyl)-P)1 (Man)1 <=> (GlcN)1 (Ino(acyl)-P)1 (Man)2. G00146 + Dolichyl phosphate D-mannose <=> G13128 + Dolichyl phosphate (R12350, EC 2.4.1.-). Catalysed by GPI mannosyltransferase 2: pigv (113526547).
